# Cardiolipin Biosynthesis CL(i-15:0/i-18:0/23:0/i-24:0) (PW551597)

Organism: Mus musculus
Category: Metabolic
Propagated by homology from PW484928

## Summary
Cardiolipin (CL) is an important component of the inner mitochondrial membrane where it constitutes about 20% of the total lipid composition. It is essential for the optimal function of numerous enzymes that are involved in mitochondrial energy metabolism (Wikipedia). Cardiolipin biosynthesis occurs mainly in the mitochondria, but there also exists an alternative synthesis route for CDP-diacylglycerol that takes place in the endoplasmic reticulum. This second route may supplement this pathway. All membrane-localized enzymes are coloured dark green in the image. First, dihydroxyacetone phosphate (or glycerone phosphate) from glycolysis is used by the cytosolic enzyme glycerol-3-phosphate dehydrogenase [NAD(+)] to synthesize sn-glycerol 3-phosphate. Second, the mitochondrial outer membrane enzyme glycerol-3-phosphate acyltransferase esterifies an acyl-group to the sn-1 position of sn-glycerol 3-phosphate to form 1-acyl-sn-glycerol 3-phosphate (lysophosphatidic acid or LPA). Third, the enzyme 1-acyl-sn-glycerol-3-phosphate acyltransferase converts LPA into phosphatidic acid (PA or 1,2-diacyl-sn-glycerol 3-phosphate) by esterifying an acyl-group to the sn-2 position of the glycerol backbone. PA is then transferred to the inner mitochondrial membrane to continue cardiolipin synthesis. Fourth, magnesium-dependent phosphatidate cytidylyltransferase catalyzes the conversion of PA into CDP-diacylglycerol. Fifth, CDP-diacylglycerol--glycerol-3-phosphate 3-phosphatidyltransferase synthesizes phosphatidylglycerophosphate (PGP). Sixth, phosphatidylglycerophosphatase and protein-tyrosine phosphatase dephosphorylates PGP to form phosphatidylglycerol (PG). Last, cardiolipin synthase catalyzes the synthesis of cardiolipin by transferring a phosphatidyl group from a second CDP-diacylglycerol to PG. It requires a divalent metal cation cofactor.

## Reactions among these elements
1. Dihydroxyacetone phosphate + NADH => Glycerol 3-phosphate + NAD; catalysed by Glycerol-3-phosphate dehydrogenase [NAD(+)], cytoplasmic (Gpd1)
2. Isopentadecanoyl-CoA + Glycerol 3-phosphate => Coenzyme A + LysoPA(i-15:0/0:0); catalysed by Glycerol-3-phosphate acyltransferase

## Proteins
Glycerol-3-phosphate dehydrogenase [NAD(+)], cytoplasmic (Gpd1, P13707); Glycerol-3-phosphate dehydrogenase [NAD(+)], cytoplasmic (Gpd1, Q5DTS5); 1-Acyl-sn-glycerol-3-phosphate acyltransferase epsilon (Agpat5, Q9D1E8); 1-acyl-sn-glycerol-3-phosphate acyltransferase epsilon (Agpat5, Q8CGN6); Phosphatidate cytidylyltransferase 2 (Cds2, Q99L43); Phosphatidate cytidylyltransferase 2 (Cds2, Q6NSU1); CDP-diacylglycerol--glycerol-3-phosphate 3-phosphatidyltransferase, mitochondrial (Pgs1, Q8BHF7); CDP-diacylglycerol--glycerol-3-phosphate 3-phosphatidyltransferase, mitochondrial (Pgs1, Q8R4R7); Phosphatidylglycerophosphatase and protein-tyrosine phosphatase 1 (Ptpmt1, Q66GT5); Phosphatidylglycerophosphatase and protein-tyrosine phosphatase 1 (Ptpmt1, Q9D622); Glycerol-3-phosphate acyltransferase; Cardiolipin synthase

## Genes in the diagram
Gpam, Crls1

## Metabolites
CDP-DG(i-15:0/i-18:0); Coenzyme A; Cytidine monophosphate; Cytidine triphosphate; Dihydroxyacetone phosphate; Glycerol 3-phosphate; Hydrogen Ion; Isooctadecanoyl-CoA; Isopentadecanoyl-CoA; LysoPA(i-15:0/0:0); NAD; NADH; PG(16:0/16:0); Phosphate; Pyrophosphate; Water